Anaerotruncus_SEED_model (itsamit/BovineGut): Amino sugar and nucleotide sugar metabolism
Organism: an organism or community that the file does not name
14 reactions and 20 genes.
The model file names no subsystems; reactions are grouped by the subsystem or pathway that their identifiers have in BiGG, VMH, KEGG or MetaCyc, so a group may be only a fragment of its pathway.

- H+ + Undecaprenylphosphate + UDP-L-Ara4FN <-> UDP + Undecaprenyl phosphate alpha-L-Ara4FN in the cytosol_0. UDP 4 deoxy 4 formamido L arabinose undecaprenyl phosphate 4 deoxy 4 formamido L arabinosyltransferase (EC 2.4.2.-, 2.7.8.30), encoded by fig|6666666.1104744.peg.2850.
- H2O + N-Acetyl-D-glucosamine 6-phosphate <-> Acetate + D-Glucosamine phosphate in the cytosol_0. N-Acetyl-D-glucosamine-6-phosphate amidohydrolase (EC 3.5.1.25), encoded by fig|6666666.1104744.peg.2795.
- D-Glucosamine1-phosphate <-> D-Glucosamine phosphate in the cytosol_0. D-Glucosamine 1-phosphate 1,6-phosphomutase (EC 5.4.2.10), encoded by fig|6666666.1104744.peg.2762.
- UDP-glucose <-> H2O + UDP-4-oxo-6-deoxy-D-glucose in the cytosol_0. UDP glucose 4 6 hydro lyase UDP 4 dehydro 6 deoxy D glucose forming (EC 4.2.1.76), encoded by fig|6666666.1104744.peg.208.
- NADP + UDP-MurNAc <-> NADPH + H+ + UDP-N-acetylglucosamine enolpyruvate in the cytosol_0. UDP-N-acetylmuramate:NADP+ oxidoreductase (EC 1.1.1.158, 1.3.1.98), encoded by fig|6666666.1104744.peg.1079.
- UDP-N-acetylglucosamine + Phosphoenolpyruvate <-> Phosphate + UDP-N-acetylglucosamine enolpyruvate in the cytosol_0. Phosphoenolpyruvate UDP N acetyl D glucosamine 1 carboxyvinyl transferase (EC 2.5.1.7), encoded by fig|6666666.1104744.peg.2774 or fig|6666666.1104744.peg.3304.
- H2O + Chitobiose -> 2 N-Acetyl-D-glucosamine in the cytosol_0. chitobiose N acetylglucosaminohydrolase (EC 3.2.1.52), encoded by fig|6666666.1104744.peg.2241 or fig|6666666.1104744.peg.3989.
- N-Acetyl-D-glucosamine <-> N-Acetyl-D-mannosamine in the cytosol_0. N acetyl D glucosamine 2 epimerase (EC 2.7.1.59, 5.1.3.8), encoded by fig|6666666.1104744.peg.23.
- Acetyl-CoA + D-Glucosamine1-phosphate -> CoA + H+ + N-Acetyl-D-glucosamine1-phosphate in the cytosol_0. Acetyl-CoA:D-glucosamine-1-phosphate N-acetyltransferase (EC 2.3.1.157), encoded by (fig|6666666.1104744.peg.625) and (fig|6666666.1104744.peg.4108 or fig|6666666.1104744.peg.3912 or fig|6666666.1104744.peg.625).
- UTP + N-Acetyl-D-glucosamine1-phosphate <-> PPi + UDP-N-acetylglucosamine in the cytosol_0. UTP:N-acetyl-alpha-D-glucosamine-1-phosphate uridylyltransferase (EC 2.7.7.23), encoded by ((fig|6666666.1104744.peg.625) and (fig|6666666.1104744.peg.4108 or fig|6666666.1104744.peg.625 or fig|6666666.1104744.peg.3912)) or fig|6666666.1104744.peg.270.
- UDP-N-acetylglucosamine <-> UDP-N-acetyl-D-galactosamine in the cytosol_0. UDP-N-acetyl-D-glucosamine 4-epimerase (EC 5.1.3.2, 5.1.3.7), encoded by fig|6666666.1104744.peg.3893 or fig|6666666.1104744.peg.1367 or fig|6666666.1104744.peg.4176 or fig|6666666.1104744.peg.334.
- UDP-N-acetylglucosamine -> UDP-N-acetyl-D-mannosamine in the cytosol_0. UDP-N-acetyl-D-glucosamine 2-epimerase (EC 5.1.3.14), encoded by unknown gene.
- ATP + D-Galacturonate <-> ADP + H+ + D-Galacturonate 1-phosphate in the cytosol_0. ATP:D-galacturonate 1-phosphotransferase (EC 2.7.1.44), encoded by fig|6666666.1104744.peg.1021.
- UDP-N-acetyl-D-glucosaminouronate <-> UDP-N-acetyl-D-galactosaminuronic acid in the cytosol_0. UDP-N-acetyl-D-glucosaminuronate 4-epimerase (EC 5.1.3.-), encoded by fig|6666666.1104744.peg.440.